One subsystem of ModelinRefCondition_cgly_c (bgoli/cbmpy-dev), a genome-scale metabolic model of an organism or community that the file does not name: 10 reactions.
The model file names no subsystems; reactions are grouped by the subsystem or pathway that their identifiers have in BiGG, VMH, KEGG or MetaCyc, so a group may be only a fragment of its pathway.

1. Imidazole acetaldeyde dehydrogenase, EC 1.2.1.3
   Nicotinamide adenine dinucleotide + H2O + Imidazole-4-acetaldehyde → 2 H+ + Nicotinamide adenine dinucleotide - reduced + Imidazole-4-acetate  (cytosol)

2. phosphoribosylpyrophosphate synthetase, EC 2.7.6.1
   ATP + alpha-D-Ribose 5-phosphate ⇌ H+ + AMP + 5-Phospho-alpha-D-ribose 1-diphosphate  (cytosol)

3. ATP phosphoribosyltransferase, EC 2.4.2.17
   ATP + 5-Phospho-alpha-D-ribose 1-diphosphate → Diphosphate + 1-(5-Phosphoribosyl)-ATP  (cytosol)

4. phosphoribosyl-ATP pyrophosphatase, EC 3.6.1.31
   H2O + 1-(5-Phosphoribosyl)-ATP → H+ + Diphosphate + 1-(5-Phosphoribosyl)-AMP  (cytosol)

5. phosphoribosyl-AMP cyclohydrolase, EC 3.5.4.19
   H2O + 1-(5-Phosphoribosyl)-AMP → 1-(5-Phosphoribosyl)-5-[(5-phosphoribosylamino)methylideneamino]imidazole-4-carboxamide  (cytosol)

6. Imidazole-glycerol-3-phosphate synthase, EC 2.4.2.-, 4.1.3.-, 4.3.2.
   L-Glutamine + 5-[(5-phospho-1-deoxyribulos-1-ylamino)methylideneamino]-1-(5-phosphoribosyl)imidazole-4-carboxamide → H+ + L-Glutamate + 5-Amino-1-(5-Phospho-D-ribosyl)imidazole-4-carboxamide + D-erythro-1-(Imidazol-4-yl)glycerol 3-phosphate  (cytosol)

7. imidazoleglycerol-phosphate dehydratase, EC 4.2.1.19
   D-erythro-1-(Imidazol-4-yl)glycerol 3-phosphate → H2O + 3-(Imidazol-4-yl)-2-oxopropyl phosphate  (cytosol)

8. histidinol-phosphate transaminase, EC 2.6.1.9
   L-Glutamate + 3-(Imidazol-4-yl)-2-oxopropyl phosphate → 2-Oxoglutarate + L-Histidinol phosphate  (cytosol)

9. histidinol-phosphatase, EC 3.1.3.15
   H2O + L-Histidinol phosphate → Phosphate + L-Histidinol  (cytosol)

10. histidinol dehydrogenase, EC 1.1.1.23
   2 Nicotinamide adenine dinucleotide + H2O + L-Histidinol → 3 H+ + 2 Nicotinamide adenine dinucleotide - reduced + L-Histidine  (cytosol)

Subsystem: Histidine metabolism